One subsystem of SRR9220153.asm1 (Gibbons-Lab/2021_microbiome_course_data), a genome-scale metabolic model of an organism or community that the file does not name: 17 reactions and 21 genes.
The model file names no subsystems; reactions are grouped by the subsystem or pathway that their identifiers have in BiGG, VMH, KEGG or MetaCyc, so a group may be only a fragment of its pathway.

reaction | equation | compartment | EC | gene rule | PMID
Alkaline phosphatase  Dihydroneopterin | 2-Amino-4-hydroxy-6-(erythro-1,2,3-trihydroxypropyl)dihydropteridine triphosphate + 3 H2O -> Dihydroneopterin + 2 H+ + 3 Phosphate | cytosol | 3.1.3.1 | k141_225_12 or k141_241_35 | -
Folate reductase | Folate + Nicotinamide adenine dinucleotide phosphate - reduced + H+ -> 7,8-Dihydrofolate + Nicotinamide adenine dinucleotide phosphate | cytosol | 1.5.1.3 | k141_297_63 | -
Glycolaldehyde dehydrogenase | Glycolaldehyde + H2O + Nicotinamide adenine dinucleotide -> Glycolate + 2 H+ + Nicotinamide adenine dinucleotide - reduced | cytosol | 1.2.1.21 | k141_118_12 or k141_230_13 or k141_274_51 or k141_6_33 or k141_6_9 | -
2-amino-4-hydroxy-6-hydroxymethyldihydropteridine diphosphokinase | 2 Amino 4 hydroxy 6 hydroxymethyl 7 8 dihydropteridine + ATP -> 2 Amino 4 hydroxy 6 hydroxymethyl 7 8 dihydropteridine diphosphate + AMP + H+ | cytosol | - | k141_28_9 or k141_62_46 | -
Dihydropteroate synthase | 2 Amino 4 hydroxy 6 hydroxymethyl 7 8 dihydropteridine diphosphate + 4-Aminobenzoate -> Dihydropteroate + Diphosphate | cytosol | 2.5.1.15 | k141_62_46 | -
Aminomethyltransferase | 5-Formyltetrahydrofolate + H+ -> H2O + 5,10-Methenyltetrahydrofolate | cytosol | 2.1.2.10 | k141_78_15 or k141_78_21 | -
Methenyltetrahydrofolate cyclohydrolase | H2O + 5,10-Methenyltetrahydrofolate <-> 10-Formyltetrahydrofolate + H+ | cytosol | 1.5.1.15, 3.5.4.9 | k141_67_4 | -
Formyltetrahydrofolate deformylase | 10-Formyltetrahydrofolate + H2O -> Formate + H+ + 5,6,7,8-Tetrahydrofolate | cytosol | 3.5.1.10 | k141_39_7 | -
Formate-tetrahydrofolate ligase | ATP + Formate + 5,6,7,8-Tetrahydrofolate -> 10-Formyltetrahydrofolate + ADP + Phosphate | cytosol | 6.3.4.3 | k141_67_4 | -
Glycine Cleavage System | Glycine + Nicotinamide adenine dinucleotide + 5,6,7,8-Tetrahydrofolate -> CO2 + 5,10-Methylenetetrahydrofolate + Nicotinamide adenine dinucleotide - reduced + Ammonium | cytosol | 1.4.4.2, 1.8.1.4, 2.1.2.10 | k141_78_22 or (k141_285_21 and k141_78_21 and k141_78_22 and k141_78_23) | -
Methylenetetrahydrofolate dehydrogenase (NADP) | 5,10-Methylenetetrahydrofolate + Nicotinamide adenine dinucleotide phosphate <-> 5,10-Methenyltetrahydrofolate + Nicotinamide adenine dinucleotide phosphate - reduced | cytosol | 1.5.1.5 | k141_67_4 | -
Methenyltetrahydrofolate cyclohydrolase | H2O + 5,10-Methenyltetrahydrofolate -> 10-Formyltetrahydrofolate + H+ | cytosol | 1.5.1.15, 3.5.4.9 | k141_67_4 | -
Tetrahydrofolate aminomethyltransferase | H2O + 5,10-Methenyltetrahydrofolate -> 5-Formyltetrahydrofolate + H+ | cytosol | 2.1.2.10 | k141_295_32 | -
5 formethyltetrahydrofolate cyclo ligase | 5-Formyltetrahydrofolate + ATP -> ADP + 5,10-Methenyltetrahydrofolate + Phosphate | cytosol | 6.3.3.2 | k141_78_15 | -
Methylenetetrahydrofolate dehydrogenase  NAD | 5,10-Methylenetetrahydrofolate + Nicotinamide adenine dinucleotide -> 5,10-Methenyltetrahydrofolate + Nicotinamide adenine dinucleotide - reduced | cytosol | 1.5.1.15 | k141_43_1 or k141_67_4 | -
5,10-methylenetetrahydrofolate reductase (NADH) | 2 H+ + 5,10-Methylenetetrahydrofolate + Nicotinamide adenine dinucleotide - reduced -> 5-Methyltetrahydrofolate + Nicotinamide adenine dinucleotide | cytosol | 1.5.1.20 | k141_11_47 | -
5 10 methylenetetrahydrofolatereductase  NADPH | 2 H+ + 5,10-Methylenetetrahydrofolate + Nicotinamide adenine dinucleotide phosphate - reduced -> 5-Methyltetrahydrofolate + Nicotinamide adenine dinucleotide phosphate | cytosol | 1.5.1.20 | k141_11_47 or k141_43_10 | -

Subsystem: Folate Metabolism